Mergem of new_model translated to metanetx (mergem v1.1.0) (natJimenez/eukaryo_methods): Pentose and glucuronate interconversions
Organism: an organism or community that the file does not name
12 reactions and 24 genes.
The model file names no subsystems; reactions are grouped by the subsystem or pathway that their identifiers have in BiGG, VMH, KEGG or MetaCyc, so a group may be only a fragment of its pathway.

1. 2,5-Dioxopentanoate:Nadp+ 5-Oxidoreductase (MNXR106443)
   2,5-Dioxopentanoate + H2O + Nadp <=> 2-Oxoglutarate + Nadph + 2 H+  (cytosol)
   Genes: cyc:PCC7424_3759 or hoe:IMCC20628_01534 or rbar:AWN76_009860 or pob:LPB03_09885 or aum:AURMO_01136 or mpro:BJP34_10025 or cyt:cce_3229 or lpav:PLANPX_2207 or cyj:Cyan7822_5005

2. L-Xylulose Reductase (MNXR151768)
   Xylitol + Nadp <=> L-Lyxulose + Nadph + H+  (cytosol)
   Genes: dein:DAAJ005_07835

3. Glucuronate Reductase (MNXR188187)
   Gulonate + Nadp <=> Glucuronate + Nadph + H+  (cytosol)
   Genes: adi:B5T_00396 or dtx:ATSB10_10110 or est:DN752_00195 or cyt:cce_0782

4. D-Xylose:Nadp+ 1-Oxidoreductase (MNXR173193)
   Beta-D-Xylose + Nadp <=> D-Xylonolactone + Nadph + H+  (cytosol)
   Genes: bha:BH3843 or pib:BBD41_25265 or ppy:PPE_00921

5. D-Xylose:Nad+ 1-Oxidoreductase (MNXR173191)
   Nad + Beta-D-Xylose <=> Nadh + H+ + D-Xylonolactone  (cytosol)
   Genes: bha:BH3843 or pib:BBD41_25265

6. D-Xylonolactone Lactonohydrolase (MNXR147657)
   H2O + D-Xylonolactone <=> D-Xylonate + H+  (cytosol)
   Genes: vpe:Varpa_1109

7. Atp:D-Ribulose 5-Phosphotransferase (MNXR146239)
   Alpha-D-Ribulose + Atp <=> Adp + H+ + D-Ribulose5-Phosphate  (cytosol)
   Genes: pzh:CX676_17575

8. Beta-D-Glucuronoside Glucuronosohydrolase (MNXR173211)
   Glucuronide + H2O <=> Beta-D-Glucuronic Acid + Alcohol  (cytosol)
   Genes: ckn:Calkro_0120

9. L-Gulonate:Nad+ 3-Oxidoreductase (MNXR100471)
   Nad + Gulonate <=> 3-Dehydro-L-Gulonate + Nadh + H+  (cytosol)
   Genes: sno:Snov_4081

10. Gluc1Puridyltrans-Rxn.N.Maizeexp.Cpd-12575 (MNXR152166)
   Utp + Glucose-1-Phosphate <=> Ppi + Udp-Glucose  (cytosol)
   Genes: lkm:EFP84_20620

11. D-Xylulose-Reductase-Rxn.R (MNXR146765)
   Nad + Xylitol <=> Nadh + H+ + D-Lyxulose  (cytosol)
   Genes: tco:Theco_2762

12. Xylulokinase (MNXR146759)
   D-Lyxulose + Atp <=> Adp + H+ + D-Xylulose5-Phosphate  (cytosol)
   Genes: vbl:L21SP4_01869